# Protein export - Streptococcus pneumoniae SPN994038 (serotype 3)
KEGG pathway spnm03060
Organism: Streptococcus pneumoniae SPN994038 (serotype 3) (Prokaryotes > Bacteria > Bacilli > Streptococcus)
Derived from the reference map by orthology, which does not show that the pathway is active here.
Class: Genetic Information Processing > Folding, sorting and degradation

The protein export is the active transport of proteins from the cytoplasm to the exterior of the cell, or to the periplasmic compartment in Gram-negative bacteria. The sec dependent pathway is the general protein export system that transports newly synthesized proteins into or across the cell membrane. The translocation channel is formed from a conserved trimeric membrane protein complex, called the Sec61/SecY complex. The twin-arginine translocation (Tat) pathway is another protein transport system that transports folded proteins in bacteria, archaea, and chloroplasts. Many Tat systems comprise three functionally different membrane proteins, TatA, TatB, and TatC, but TatA and TatE seem to have overlapping functions, with TatA having by far the more important role.

Genes:
secY (SPN994038_02460): preprotein translocase SecY subunit [K03076]
SPN994038_17600: putative preprotein translocase SecE subunit [K03073]
secG (SPN994038_08630): putative protein-export membrane protein [K03075]
SPN994038_03310: putative membrane protein [K03210]
SPN994038_17790: putative exported protein [K03210]
SPN994038_17270: membrane protein OxaA 2 precursor [K03217]
SPN994038_17910: membrane protein OxaA 1 precursor [K03217]
secA (SPN994038_14820): putative preprotein SecA subunit [K03070; EC 7.4.2.8]
ffh (SPN994038_11410): signal recognition particle protein [K03106; EC 3.6.5.4]
ftsY (SPN994038_11020): putative signal recognition particle 54 FtsY [K03110]
SPN994038_03840: putative signal peptidase I [K03100; EC 3.4.21.89]
lspA (SPN994038_08200): lipoprotein signal peptidase [K03101; EC 3.4.23.36]
